alkane biosynthesis II in an organism or community that the file does not name
Subsystem of Leptolyngbya_sp.O-77 (paromita98/RECONSTRUCTION-OF-GENOME-SCALE-METABOLIC-MODEL), a genome-scale metabolic model of an organism or community that the file does not name. It holds 33 reactions and 1 gene.

1. Butanoate:CoA ligase (AMP-forming) (rxn00873_c0), EC 6.2.1.2, 6.2.1.3
   ATP + CoA + Butyrate -> PPi + H+ + AMP + Butyryl-CoA  (cytosol)
   Genes: NZ_AP017367_1_2399742_2401505

2. Palmitate:CoA ligase (AMP-forming) (rxn00947_c0), EC 6.2.1.2, 6.2.1.3
   ATP + CoA + Palmitate -> PPi + H+ + AMP + Palmitoyl-CoA  (cytosol)
   Genes: NZ_AP017367_1_2399742_2401505

3. FACOAL140(ISO) (rxn05247_c0), EC 6.2.1.2, 6.2.1.3
   ATP + CoA + fa1 -> PPi + AMP + fa1coa  (cytosol)
   Genes: NZ_AP017367_1_2399742_2401505

4. FACOAL150(anteiso) (rxn05248_c0), EC 6.2.1.2, 6.2.1.3
   ATP + CoA + fa4 -> PPi + AMP + fa4coa  (cytosol)
   Genes: NZ_AP017367_1_2399742_2401505

5. FACOAL150(ISO) (rxn05249_c0), EC 6.2.1.2, 6.2.1.3
   ATP + CoA + fa3 -> PPi + AMP + fa3coa  (cytosol)
   Genes: NZ_AP017367_1_2399742_2401505

6. FACOAL160(ISO) (rxn05250_c0), EC 6.2.1.2, 6.2.1.3
   ATP + CoA + fa6 -> PPi + AMP + fa6coa  (cytosol)
   Genes: NZ_AP017367_1_2399742_2401505

7. FACOAL170(anteiso) (rxn05251_c0), EC 6.2.1.2, 6.2.1.3
   ATP + CoA + fa12 -> PPi + AMP + fa12coa  (cytosol)
   Genes: NZ_AP017367_1_2399742_2401505

8. FACOAL170(ISO) (rxn05252_c0), EC 6.2.1.2, 6.2.1.3
   ATP + CoA + fa11 -> PPi + AMP + fa11coa  (cytosol)
   Genes: NZ_AP017367_1_2399742_2401505

9. acyl-coenzyme A ligase (rxn05736_c0), EC 6.2.1.2, 6.2.1.3
   ATP + CoA + Myristic acid -> PPi + H+ + AMP + Myristoyl-CoA  (cytosol)
   Genes: NZ_AP017367_1_2399742_2401505

10. fatty-acid-CoA ligase (decanoate transport via vectoral Co-A coupling) (rxn08448_c0), EC 6.2.1.2, 6.2.1.3
   ATP [cytosol] + CoA [cytosol] + H+ [extracellular space] + Decanoate [extracellular space] -> PPi [cytosol] + 2 H+ [cytosol] + AMP [cytosol] + Decanoyl-CoA [cytosol]
   Genes: NZ_AP017367_1_2399742_2401505

11. fatty-acid-CoA ligase (dodecanoate transport via vectoral Co-A coupling) (rxn08449_c0), EC 6.2.1.2, 6.2.1.3
   ATP [cytosol] + CoA [cytosol] + H+ [extracellular space] + ddca [extracellular space] -> PPi [cytosol] + 2 H+ [cytosol] + AMP [cytosol] + Lauroyl-CoA [cytosol]
   Genes: NZ_AP017367_1_2399742_2401505

12. fatty-acid-CoA ligase (tetradecanoate transport via vectoral Co-A coupling) (rxn08450_c0), EC 6.2.1.2, 6.2.1.3
   ATP [cytosol] + CoA [cytosol] + H+ [extracellular space] + Myristic acid [extracellular space] -> PPi [cytosol] + 2 H+ [cytosol] + AMP [cytosol] + Myristoyl-CoA [cytosol]
   Genes: NZ_AP017367_1_2399742_2401505

13. fatty-acid-CoA ligase (tetradecenoate transport via vectoral Co-A coupling) (rxn08451_c0), EC 6.2.1.2, 6.2.1.3
   ATP [cytosol] + CoA [cytosol] + H+ [extracellular space] + tetradecenoate [extracellular space] -> PPi [cytosol] + H+ [cytosol] + AMP [cytosol] + Tetradecenoyl-CoA [cytosol]
   Genes: NZ_AP017367_1_2399742_2401505

14. fatty-acid-CoA ligase (hexadecanoate transport via vectoral Co-A coupling) (rxn08452_c0), EC 6.2.1.2, 6.2.1.3
   ATP [cytosol] + CoA [cytosol] + H+ [extracellular space] + Palmitate [extracellular space] -> PPi [cytosol] + 2 H+ [cytosol] + AMP [cytosol] + Palmitoyl-CoA [cytosol]
   Genes: NZ_AP017367_1_2399742_2401505

15. fatty-acid-CoA ligase (hexadecenoate transport via vectoral Co-A coupling) (rxn08453_c0), EC 6.2.1.2, 6.2.1.3
   ATP [cytosol] + CoA [cytosol] + H+ [extracellular space] + hexadecenoate [extracellular space] -> PPi [cytosol] + H+ [cytosol] + AMP [cytosol] + Hexadecenoyl-CoA [cytosol]
   Genes: NZ_AP017367_1_2399742_2401505

16. fatty-acid-CoA ligase (octadecanoate transport via vectoral Co-A coupling) (rxn08454_c0), EC 6.2.1.2, 6.2.1.3
   ATP [cytosol] + CoA [cytosol] + H+ [extracellular space] + ocdca [extracellular space] -> PPi [cytosol] + 2 H+ [cytosol] + AMP [cytosol] + strcoa [cytosol]
   Genes: NZ_AP017367_1_2399742_2401505

17. fatty-acid-CoA ligase (octadecenoate transport via vectoral Co-A coupling) (rxn08455_c0), EC 6.2.1.2, 6.2.1.3
   ATP [cytosol] + CoA [cytosol] + H+ [extracellular space] + octadecenoate [extracellular space] -> PPi [cytosol] + H+ [cytosol] + AMP [cytosol] + Octadecenoyl-CoA [cytosol]
   Genes: NZ_AP017367_1_2399742_2401505

18. fatty-acid-CoA ligase (hexanoate transport via vectoral Co-A coupling) (rxn08456_c0), EC 6.2.1.2, 6.2.1.3
   ATP [cytosol] + CoA [cytosol] + H+ [extracellular space] + Hexanoate [extracellular space] -> PPi [cytosol] + 2 H+ [cytosol] + AMP [cytosol] + Hexanoyl-CoA [cytosol]
   Genes: NZ_AP017367_1_2399742_2401505

19. fatty-acid-CoA ligase (octanoate transport via vectoral Co-A coupling) (rxn08457_c0), EC 6.2.1.2, 6.2.1.3
   ATP [cytosol] + CoA [cytosol] + H+ [extracellular space] + octanoate [extracellular space] -> PPi [cytosol] + 2 H+ [cytosol] + AMP [cytosol] + Octanoyl-CoA [cytosol]
   Genes: NZ_AP017367_1_2399742_2401505

20. octanoyl-CoA ligase (rxn09444_c0), EC 6.2.1.2, 6.2.1.3
   ATP + CoA + octanoate -> PPi + H+ + AMP + Octanoyl-CoA  (cytosol)
   Genes: NZ_AP017367_1_2399742_2401505

21. fatty-acid--CoA ligase (octadecynoate) (rxn09447_c0), EC 6.2.1.2, 6.2.1.3
   ATP + CoA + octadecynoate -> PPi + AMP + Octadecynoyl-CoA  (cytosol)
   Genes: NZ_AP017367_1_2399742_2401505

22. acyl-coenzyme A ligase (rxn09449_c0), EC 6.2.1.2, 6.2.1.3
   ATP + CoA + ocdca -> PPi + H+ + AMP + strcoa  (cytosol)
   Genes: NZ_AP017367_1_2399742_2401505

23. acyl-coenzyme A ligase (rxn09452_c0), EC 6.2.1.2, 6.2.1.3
   ATP + CoA + ddca -> PPi + H+ + AMP + Lauroyl-CoA  (cytosol)
   Genes: NZ_AP017367_1_2399742_2401505

24. fatty-acid--CoA ligase (decanoate), peroxisomal (rxn09453_c0), EC 6.2.1.2, 6.2.1.3
   ATP + CoA + Decanoate -> PPi + H+ + AMP + Decanoyl-CoA  (cytosol)
   Genes: NZ_AP017367_1_2399742_2401505

25. fatty-acid--CoA ligase (Iso-C16:1) (rxn10019_c0), EC 6.2.1.2, 6.2.1.3
   ATP + CoA + Fatty acid (Iso-C16:1) <-> PPi + H+ + AMP + Iso-C16:1 CoA  (cytosol)
   Genes: NZ_AP017367_1_2399742_2401505

26. fatty-acid--CoA ligase (anteiso-C17:1) (rxn10020_c0), EC 6.2.1.2, 6.2.1.3
   ATP + CoA + Fatty acid (Anteiso-C17:1) <-> PPi + H+ + AMP + Anteiso-C17:1 CoA  (cytosol)
   Genes: NZ_AP017367_1_2399742_2401505

27. fatty-acid--CoA ligase (Iso-C17:1) (rxn10021_c0), EC 6.2.1.2, 6.2.1.3
   ATP + CoA + Fatty acid (Iso-C17:1) <-> PPi + H+ + AMP + Iso-C17:1 CoA  (cytosol)
   Genes: NZ_AP017367_1_2399742_2401505

28. fatty-acid--CoA ligase (Iso-C14:0) (rxn10404_c0), EC 6.2.1.2, 6.2.1.3
   ATP + CoA + fa1 -> PPi + AMP + Iso-C14:0 CoA  (cytosol)
   Genes: NZ_AP017367_1_2399742_2401505

29. fatty-acid--CoA ligase (anteiso-C15:0) (rxn10405_c0), EC 6.2.1.2, 6.2.1.3
   ATP + CoA + fa4 -> PPi + AMP + Anteiso-C15:0 CoA  (cytosol)
   Genes: NZ_AP017367_1_2399742_2401505

30. fatty-acid--CoA ligase (Iso-C15:0) (rxn10406_c0), EC 6.2.1.2, 6.2.1.3
   ATP + CoA + fa3 -> PPi + AMP + Iso-C15:0 CoA  (cytosol)
   Genes: NZ_AP017367_1_2399742_2401505

31. fatty-acid--CoA ligase (Iso-C16:0) (rxn10407_c0), EC 6.2.1.2, 6.2.1.3
   ATP + CoA + fa6 -> PPi + AMP + Iso-C16:0 CoA  (cytosol)
   Genes: NZ_AP017367_1_2399742_2401505

32. fatty-acid--CoA ligase (Iso-C17:0) (rxn10409_c0), EC 6.2.1.2, 6.2.1.3
   ATP + CoA + fa11 -> PPi + AMP + Iso-C17:0 CoA  (cytosol)
   Genes: NZ_AP017367_1_2399742_2401505

33. acyl coa transferase (c18:1(c9)) (rxn12282_c0), EC 6.2.1.2, 6.2.1.3
   ATP + CoA + Oleate -> PPi + H+ + AMP + cis-octadec-9-enoyl-coa  (cytosol)
   Genes: NZ_AP017367_1_2399742_2401505